# Other glycan degradation - Pseudoalteromonas sp. PS1M3
KEGG pathway psps00511
Organism: Pseudoalteromonas sp. PS1M3 (Prokaryotes > Bacteria > other Gammaproteobacteria > Pseudoalteromonas)
Projected from a reference pathway through KEGG orthologs, so not all of it need apply to this organism.
Only part of this genome's gene assignments is listed here.
Class: Metabolism > Glycan biosynthesis and metabolism

Genes
lacZ_1 (PS1M3_25220): beta-galactosidase [K01190; EC 3.2.1.23]
PS1M3_32930: beta-galactosidase [K01190; EC 3.2.1.23]
